Pantothenate and CoA biosynthesis in an organism or community that the file does not name
Subsystem of 1496.3132.PATRIC.KEGGprot.bhi (csbl/cdifficile_diet_interactions), a genome-scale metabolic model of an organism or community that the file does not name. It holds 14 reactions and 13 genes.
The model file names no subsystems; reactions are grouped by the subsystem or pathway that their identifiers have in BiGG, VMH, KEGG or MetaCyc, so a group may be only a fragment of its pathway.
Identifiers like cdc:CD196_3256 are KEGG genes, often of other species, which seem to stand in for this genome's matching genes.

- apo-ACP + CoA <-> ACP + Adenosine 3-5-bisphosphate in the cytosol. CoA:apo-[acyl-carrier-protein] pantetheinephosphotransferase (EC 2.7.8.-, 2.7.8.7), encoded by cdc:CD196_3256 or ahg:AHOG_18560.
- NADP + Pantoate <-> 2-Dehydropantoate + NADPH + H+ in the cytosol. (R)-Pantoate:NADP+ 2-oxidoreductase (EC 1.1.1.169), encoded by cdc:CD196_0201.
- H2O + 3-Methyl-2-oxobutanoate + 5-10-Methylenetetrahydrofolate <-> Tetrahydrofolate + 2-Dehydropantoate in the cytosol. 3-CH3-2-OXOBUTANOATE-OH-CH3-XFER-RXN (EC 2.1.2.11), encoded by cdc:CD196_1385.
- Pantetheine + ATP <-> Phosphopantetheine + ADP + H+ in the cytosol. ATP:pantothenate 4'-phosphotransferase (EC 2.7.1.33, 2.7.1.34), encoded by cdc:CD196_3346.
- ATP + Phosphopantetheine -> PPi + Dephospho-CoA in the cytosol. Pantetheine-Phosphate Adenylyltransferase (EC 2.7.7.3), encoded by cdf:CD630_25580.
- Dephospho-CoA + ATP -> ADP + CoA + H+ in the cytosol. Dephospho-Coa Kinase (EC 2.7.1.24), encoded by cdc:CD196_0987 or acry:AC20117_18105.
- N-Pantothenoylcysteine + ATP <-> ADP + H+ + (R)-4'-Phosphopantothenoyl-L-cysteine in the cytosol. ATP:pantothenate 4'-phosphotransferase (EC 2.7.1.33), encoded by cdc:CD196_3346.
- (R)-4'-Phosphopantothenoyl-L-cysteine + H+ -> Phosphopantetheine + CO2 in the cytosol. N-[(R)-4'-Phosphopantothenoyl]-L-cysteine carboxy-lyase (EC 4.1.1.36), encoded by cdc:CD196_2426 or gac:GACE_1883.
- 2 Pyruvate + H+ -> CO2 + ALCTT in the cytosol. Acetolactate Synthase (EC 2.2.1.6), encoded by cdc:CD196_1437.
- ALCTT + NADPH + H+ <-> NADP + 2,3-Dihydroxy-isovalerate in the cytosol. 2,3-Dihydroxy-3-Methylbutanoate:Nadp+ Oxidoreductase (Isomerizing) (EC 1.1.1.86), encoded by cdc:CD196_1436.
- 2,3-Dihydroxy-isovalerate -> 3-Methyl-2-oxobutanoate + H2O in the cytosol. 2,3-Dihydroxy-3-methylbutanoate hydro-lyase (EC 4.2.1.9), encoded by cdc:CD196_1884.
- H2O [cytosol] + ATP [cytosol] + PAN [extracellular] -> ADP [cytosol] + Phosphate [cytosol] + H+ [cytosol] + PAN [cytosol]. ATP:pantothenate 4-phosphotransferase, no gene assigned.
- ATP + PAN <-> ADP + H+ + 4-phosphopantothenate in the cytosol. ATP:pantothenate 4'-phosphotransferase (EC 2.7.1.33), encoded by cdc:CD196_3346.
- 4-phosphopantothenate + CTP + L-Cysteine -> PPi + CMP + 2 H+ + (R)-4'-Phosphopantothenoyl-L-cysteine in the cytosol. (R)-4'-Phosphopantothenate:L-Cysteine Ligase (EC 6.3.2.5), encoded by cdc:CD196_2426 or gac:GACE_1883.